One subsystem of EMBL GEMs Agrobacterium rhizogenes OK036, a genome-scale metabolic model of Agrobacterium rhizogenes OK036: 5 reactions and 7 genes.
The model file names no subsystems; reactions are grouped by the subsystem or pathway that their identifiers have in BiGG, VMH, KEGG or MetaCyc, so a group may be only a fragment of its pathway.

1. Glycerol-3-phosphate dehydrogenase (FAD), EC 1.1.99.5
   FAD + Glycerol 3-phosphate → Dihydroxyacetone phosphate + FADH2  (cytosol)
   Genes: WP_034482062.1 or WP_034484624.1

2. Gamma-hydroxybutyrate dehydrogenase (NADPH), EC 1.1.1.-, 1.1.1.
   H+ + NADPH + Succinic semialdehyde ⇌ Gamma-hydroxybutyrate + NADP+  (cytosol)
   Genes: WP_051983314.1

3. Inositol 2-dehydrogenase, EC 1.1.1.18
   Myo-Inositol + NAD+ → H+ + NADH + 2-Inosose  (cytosol)
   Genes: WP_034478005.1 or WP_034482266.1 or WP_034484385.1

4. 3-oxoacid CoA-transferase (Succinyl-CoA: acetoacetate), EC 2.8.3.5
   Acetoacetate + Succinyl-CoA → Acetoacetyl-CoA + Succinate  (cytosol)

5. Pyruvate,phosphate dikinase., EC 2.7.9.1
   ATP + Phosphate + Pyruvate → AMP + H+ + Phosphoenolpyruvate + Diphosphate  (cytosol)
   Genes: WP_034488008.1

Subsystem: Central Metabolism